Cardiolipin Biosynthesis CL(18:0/18:1(11Z)/18:1(9Z)/18:1(9Z)) (SMP0069573, PW070586)

Organism: Mus musculus
Category: Metabolic

Summary:
Cardiolipin (CL) is an important component of the inner mitochondrial membrane where it constitutes about 20% of the total lipid composition. It is essential for the optimal function of numerous enzymes that are involved in mitochondrial energy metabolism (Wikipedia). Cardiolipin biosynthesis occurs mainly in the mitochondria, but there also exists an alternative synthesis route for CDP-diacylglycerol that takes place in the endoplasmic reticulum. This second route may supplement this pathway. All membrane-localized enzymes are coloured dark green in the image. First, dihydroxyacetone phosphate (or glycerone phosphate) from glycolysis is used by the cytosolic enzyme glycerol-3-phosphate dehydrogenase [NAD(+)] to synthesize sn-glycerol 3-phosphate. Second, the mitochondrial outer membrane enzyme glycerol-3-phosphate acyltransferase esterifies an acyl-group to the sn-1 position of sn-glycerol 3-phosphate to form 1-acyl-sn-glycerol 3-phosphate (lysophosphatidic acid or LPA). Third, the enzyme 1-acyl-sn-glycerol-3-phosphate acyltransferase converts LPA into phosphatidic acid (PA or 1,2-diacyl-sn-glycerol 3-phosphate) by esterifying an acyl-group to the sn-2 position of the glycerol backbone. PA is then transferred to the inner mitochondrial membrane to continue cardiolipin synthesis. Fourth, magnesium-dependent phosphatidate cytidylyltransferase catalyzes the conversion of PA into CDP-diacylglycerol. Fifth, CDP-diacylglycerol--glycerol-3-phosphate 3-phosphatidyltransferase synthesizes phosphatidylglycerophosphate (PGP). Sixth, phosphatidylglycerophosphatase and protein-tyrosine phosphatase dephosphorylates PGP to form phosphatidylglycerol (PG). Last, cardiolipin synthase catalyzes the synthesis of cardiolipin by transferring a phosphatidyl group from a second CDP-diacylglycerol to PG. It requires a divalent metal cation cofactor.

Proteins:
Glycerol-3-phosphate acyltransferase 1, mitochondrial (Gpam, Q61586); Phosphatidylglycerophosphatase and protein-tyrosine phosphatase 1 (Ptpmt1, Q66GT5); CDP-diacylglycerol--glycerol-3-phosphate 3-phosphatidyltransferase, mitochondrial (Pgs1, Q8BHF7); Phosphatidate cytidylyltransferase 2 (Cds2, Q99L43); 1-acyl-sn-glycerol-3-phosphate acyltransferase epsilon (Agpat5, Q9D1E8); Cardiolipin synthase (CMP-forming) (Crls1, Q80ZM8); Glycerol-3-phosphate dehydrogenase [NAD(+)], cytoplasmic (Gpd1, P13707)

Metabolites:
CDP-DG(18:0/18:1(11Z)); CDP-DG(18:1(9Z)/18:1(9Z)); CL(18:0/18:1(11Z)/18:1(9Z)/18:1(9Z)); Coenzyme A; Cytidine monophosphate; Cytidine triphosphate; Dihydroxyacetone phosphate; Glycerol 3-phosphate; Hydrogen Ion; LPA(18:0/0:0); NAD; NADH; PA(18:0/18:1(11Z)); PG(18:0/18:1(11Z)); PGP(18:0/18:1(11Z)); Phosphate; Pyrophosphate; Stearoyl-CoA; Water; cis-Vaccenoyl-CoA

Reactions and transport:
1. NADH + Dihydroxyacetone phosphate + Hydrogen Ion => NAD + Glycerol 3-phosphate; catalyst: Glycerol-3-phosphate dehydrogenase [NAD(+)], cytoplasmic (Gpd1)
2. Stearoyl-CoA + Glycerol 3-phosphate => Coenzyme A + LPA(18:0/0:0); catalyst: Glycerol-3-phosphate acyltransferase 1, mitochondrial (Gpam)
3. LPA(18:0/0:0) + cis-Vaccenoyl-CoA => Coenzyme A + PA(18:0/18:1(11Z)); catalyst: 1-acyl-sn-glycerol-3-phosphate acyltransferase epsilon (Agpat5)
4. Transport: PA(18:0/18:1(11Z)) [Mitochondrial Outer Membrane] => PA(18:0/18:1(11Z)) [Mitochondrial Inner Membrane]
5. Cytidine triphosphate + PA(18:0/18:1(11Z)) => CDP-DG(18:0/18:1(11Z)) + Pyrophosphate; catalyst: Phosphatidate cytidylyltransferase 2 (Cds2); EC 2.7.7.41
6. CDP-DG(18:0/18:1(11Z)) + Glycerol 3-phosphate => Cytidine monophosphate + PGP(18:0/18:1(11Z)); catalyst: CDP-diacylglycerol--glycerol-3-phosphate 3-phosphatidyltransferase, mitochondrial (Pgs1); EC 2.7.8.5
7. Water + PGP(18:0/18:1(11Z)) => PG(18:0/18:1(11Z)) + Phosphate; catalyst: Phosphatidylglycerophosphatase and protein-tyrosine phosphatase 1 (Ptpmt1)
8. CDP-DG(18:1(9Z)/18:1(9Z)) + PG(18:0/18:1(11Z)) => Cytidine monophosphate + CL(18:0/18:1(11Z)/18:1(9Z)/18:1(9Z)); catalyst: Cardiolipin synthase (CMP-forming) (Crls1)

Linked pathways:
Glycolysis via Dihydroxyacetone phosphate